One subsystem of EMBL GEMs Scardovia wiggsiae F0424, a genome-scale metabolic model of Scardovia wiggsiae F0424: 19 reactions and 21 genes.
The model file names no subsystems; reactions are grouped by the subsystem or pathway that their identifiers have in BiGG, VMH, KEGG or MetaCyc, so a group may be only a fragment of its pathway.

reaction | equation | compartment | EC | gene rule | PMID
Alcohol dehydrogenase (ethanol, NADP) | Ethanol + NADP+ ⇌ Acetaldehyde + H+ + NADPH | cytosol | 1.1.1.1, 1.1.1.184, 1.1.1.2 | WP_007147569.1 | -
Enolase | D-Glycerate 2-phosphate ⇌ H2O + Phosphoenolpyruvate | cytosol | 4.2.1.11 | eno | -
Pyruvate kinase | ADP + H+ + Phosphoenolpyruvate → ATP + Pyruvate | cytosol | 2.7.1.40 | WP_007147377.1 | -
L-lactate dehydrogenase | L-Lactate + NAD+ ⇌ H+ + NADH + Pyruvate | cytosol | 1.1.1.27 | WP_007148154.1 | -
Fructose-bisphosphate aldolase | D-Fructose 1,6-bisphosphate ⇌ Dihydroxyacetone phosphate + Glyceraldehyde 3-phosphate | cytosol | 4.1.2.13 | WP_007148009.1 | -
Triose-phosphate isomerase | Dihydroxyacetone phosphate ⇌ Glyceraldehyde 3-phosphate | cytosol | 5.3.1.1 | WP_007147283.1 or WP_007147284.1 | -
Glyceraldehyde-3-phosphate dehydrogenase | Glyceraldehyde 3-phosphate + NAD+ + Phosphate ⇌ 3-Phospho-D-glyceroyl phosphate + H+ + NADH | cytosol | 1.2.1.59 | WP_007147125.1 | -
Phosphoglycerate kinase | 3-Phospho-D-glycerate + ATP ⇌ 3-Phospho-D-glyceroyl phosphate + ADP | cytosol | 2.7.2.3 | WP_007147284.1 | -
Fructose-bisphosphatase | D-Fructose 1,6-bisphosphate + H2O → D-Fructose 6-phosphate + Phosphate | cytosol | 3.1.3.11 | WP_007148105.1 | -
Glucose-6-phosphate isomerase | D-Glucose 6-phosphate ⇌ D-Fructose 6-phosphate | cytosol | 5.3.1.9 | WP_007147911.1 | -
Phosphoglycerate mutase | D-Glycerate 2-phosphate ⇌ 3-Phospho-D-glycerate | cytosol | 5.4.2.12 | WP_007147497.1 or WP_007147583.1 or WP_017147443.1 | -
Glucose-6-phosphate phosphatase | D-Glucose 6-phosphate + H2O → D-Glucose + Phosphate | cytosol | 3.1.3.9 | WP_007147140.1 | -
Hexokinase (D-glucose:ATP) | ATP + D-Glucose → ADP + D-Glucose 6-phosphate + H+ | cytosol | 2.7.1.2 | WP_007147135.1 or WP_007147189.1 or WP_007147807.1 | -
1,4-alpha-glucan branching enzyme (glycogen -> bglycogen) | Glycogen → Branching glycogen | cytosol | 2.4.1.18 | WP_007147387.1 | -
Glycogen phosphorylase | Branching glycogen + Phosphate → D-Glucose 1-phosphate | cytosol | 2.4.1.1 | WP_007147949.1 | -
Glucose-1-phosphate adenylyltransferase | ATP + D-Glucose 1-phosphate + H+ → ADPglucose + Diphosphate | cytosol | 2.7.7.27 | WP_007147324.1 | -
Glycogen synthase (ADPGlc) | ADPglucose → ADP + Glycogen + H+ | cytosol | 2.4.1.21 | - | -
Glycogen phosphorylase | Glycogen + Phosphate → D-Glucose 1-phosphate | cytosol | - | WP_007147387.1 or WP_007147949.1 | -
Glycogen debranching enzyme (bglycogen -> glycogen) | Branching glycogen → Glycogen | cytosol | 2.4.1.18 | WP_007147366.1 | -

Genes: WP_007147569.1, eno, WP_007148009.1, WP_007148105.1, WP_007147140.1, WP_007147125.1, WP_007147387.1, WP_007147949.1, WP_007147366.1, WP_007147324.1, WP_007147135.1, WP_007147189.1, WP_007147807.1, WP_007148154.1, WP_007147911.1, WP_007147284.1, WP_007147497.1, WP_007147583.1, WP_017147443.1, WP_007147377.1, WP_007147283.1

Subsystem: Glycolysis / Gluconeogenesis